One carbon pool by folate in Peptostreptococcaceae bacterium VA2
Subsystem of 1476973.0 (lanl/friendlyNets), a genome-scale metabolic model of Peptostreptococcaceae bacterium VA2. It holds 9 reactions and 7 genes.
The model file names no subsystems; reactions are grouped by the subsystem or pathway that their identifiers have in BiGG, VMH, KEGG or MetaCyc, so a group may be only a fragment of its pathway.

1. 5-methyltetrahydrofolate:NADP+ oxidoreductase (rxn00910_c0), EC 1.5.1.20
   5-Methyltetrahydrofolate + NADP <=> 5-10-Methylenetetrahydrofolate + NADPH + H+  (cytosol)
   Genes: MCT4583605.1

2. 5,10-methylenetetrahydrofolate:NADP+ oxidoreductase (rxn00907_c0), EC 1.5.1.5
   NADP + 5-10-Methylenetetrahydrofolate <=> 5-10-Methenyltetrahydrofolate + NADPH  (cytosol)
   Genes: MCT4585738.1

3. 5,10-Methenyltetrahydrofolate 5-hydrolase(decyclizing) (rxn01211_c0), EC 3.5.4.9
   H2O + 5-10-Methenyltetrahydrofolate <=> H+ + 10-Formyltetrahydrofolate  (cytosol)
   Genes: MCT4585738.1

4. 5-Formiminotetrahydrofolate ammonia-lyase (cyclizing) (rxn01654_c0), EC 4.3.1.4
   NH3 + 5-10-Methenyltetrahydrofolate => 5-Formiminotetrahydrofolate + 2 H+  (cytosol)
   Genes: MCT4585437.1

5. rxn03005 (rxn03005_c0), EC 2.1.2.2
   N-Formyl-GAR + 2 H+ + Tetrahydrofolate <=> GAR + H2O + 5-10-Methenyltetrahydrofolate  (cytosol)
   Genes: MCT4583880.1

6. S-Aminomethyldihydrolipoylprotein:(6S)-tetrahydrofolate aminomethyltransferase (ammonia-forming) (rxn01652_c0), EC 2.1.2.10
   H2O + 5-10-Methenyltetrahydrofolate <=> H+ + 5-Formyltetrahydrofolate  (cytosol)
   Genes: MCT4583730.1

7. 5-Formyltetrahydrofolate cyclo-ligase (ADP-forming) (rxn01653_c0), EC 6.3.3.2
   5-Formyltetrahydrofolate + ATP => ADP + Phosphate + 5-10-Methenyltetrahydrofolate  (cytosol)
   Genes: MCT4583543.1

8. 5,6,7,8-Tetrahydrofolate:NADP+ oxidoreductase (rxn00686_c0), EC 1.5.1.3
   NADPH + H+ + Dihydrofolate => NADP + Tetrahydrofolate  (cytosol)

9. Formate:tetrahydrofolate ligase (ADP-forming) (rxn00690_c0), EC 6.3.4.3
   ATP + Formate + Tetrahydrofolate => ADP + Phosphate + 10-Formyltetrahydrofolate  (cytosol)
   Genes: MCT4585740.1

Genes: MCT4583605.1, MCT4585738.1, MCT4585437.1, MCT4583543.1, MCT4585740.1, MCT4583880.1, MCT4583730.1